lysine biosynthesis VI in an organism or community that the file does not name
Subsystem of ViNE_precursor (diCenzo-GC/ViNE_Reconstruction), a genome-scale metabolic model of an organism or community that the file does not name. It holds 55 reactions and 119 genes.

1. aspartate kinase
   Leave_ATP + Leave_L-ASPARTATE → Leave_ADP + Leave_L-BETA-ASPARTYL-P  (H)
   Genes: Leave_MtrunA17Chr7g0252051 or Leave_MtrunA17Chr8g0377971 or Leave_MtrunA17Chr6g0461951

2. aspartate-semialdehyde dehydrogenase
   Leave_PROTON + Leave_NADPH + Leave_L-BETA-ASPARTYL-P → Leave_Pi + Leave_NADP + Leave_L-ASPARTATE-SEMIALDEHYDE  (H)
   Genes: Leave_MtrunA17Chr8g0392071

3. dihydrodipicolinate synthase
   Leave_PYRUVATE + Leave_L-ASPARTATE-SEMIALDEHYDE → Leave_PROTON + 2 Leave_WATER + Leave_2-3-DIHYDRODIPICOLINATE  (H)
   Genes: Leave_MtrunA17Chr8g0351641 or Leave_MtrunA17Chr7g0245941 or Leave_MtrunA17Chr8g0351631 or Leave_MtrunA17Chr8g0351611 or Leave_MtrunA17Chr1g0195781 or Leave_MtrunA17Chr8g0351581

4. dihydrodipicolinate reductase
   Leave_PROTON + Leave_NADH + Leave_2-3-DIHYDRODIPICOLINATE → Leave_NAD + Leave_DELTA1-PIPERIDEINE-2-6-DICARBOXYLATE  (H)
   Genes: Leave_MtrunA17Chr1g0203761 or Leave_MtrunA17Chr8g0347731

5. LL-diaminopimelate aminotransferase
   Leave_PROTON + Leave_GLT + Leave_WATER + Leave_DELTA1-PIPERIDEINE-2-6-DICARBOXYLATE → Leave_2-KETOGLUTARATE + Leave_LL-DIAMINOPIMELATE  (H)
   Genes: Leave_MtrunA17Chr4g0049271 or Leave_MtrunA17Chr2g0278911

6. diaminopimelate epimerase
   Leave_LL-DIAMINOPIMELATE ⇌ Leave_MESO-DIAMINOPIMELATE  (H)
   Genes: Leave_MtrunA17Chr7g0244401 or Leave_MtrunA17Chr7g0263141

7. diaminopimelate decarboxylase
   Leave_PROTON + Leave_MESO-DIAMINOPIMELATE → Leave_CARBON-DIOXIDE + Leave_LYS  (H)
   Genes: Leave_MtrunA17Chr5g0405861

8. dihydrodipicolinate reductase
   Leave_PROTON + Leave_NADPH + Leave_2-3-DIHYDRODIPICOLINATE → Leave_NADP + Leave_DELTA1-PIPERIDEINE-2-6-DICARBOXYLATE  (H)
   Genes: Leave_MtrunA17Chr1g0203761 or Leave_MtrunA17Chr8g0347731

9. aspartate kinase
   Root_ATP + Root_L-ASPARTATE → Root_ADP + Root_L-BETA-ASPARTYL-P  (H)
   Genes: Root_MtrunA17Chr7g0252051 or Root_MtrunA17Chr8g0377971 or Root_MtrunA17Chr6g0461951

10. aspartate-semialdehyde dehydrogenase
   Root_PROTON + Root_NADPH + Root_L-BETA-ASPARTYL-P → Root_Pi + Root_NADP + Root_L-ASPARTATE-SEMIALDEHYDE  (H)
   Genes: Root_MtrunA17Chr8g0392071

11. dihydrodipicolinate synthase
   Root_PYRUVATE + Root_L-ASPARTATE-SEMIALDEHYDE → Root_PROTON + 2 Root_WATER + Root_2-3-DIHYDRODIPICOLINATE  (H)
   Genes: Root_MtrunA17Chr8g0351641 or Root_MtrunA17Chr7g0245941 or Root_MtrunA17Chr8g0351631 or Root_MtrunA17Chr8g0351611 or Root_MtrunA17Chr1g0195781 or Root_MtrunA17Chr8g0351581

12. dihydrodipicolinate reductase
   Root_PROTON + Root_NADH + Root_2-3-DIHYDRODIPICOLINATE → Root_NAD + Root_DELTA1-PIPERIDEINE-2-6-DICARBOXYLATE  (H)
   Genes: Root_MtrunA17Chr1g0203761 or Root_MtrunA17Chr8g0347731

13. LL-diaminopimelate aminotransferase
   Root_PROTON + Root_GLT + Root_WATER + Root_DELTA1-PIPERIDEINE-2-6-DICARBOXYLATE → Root_2-KETOGLUTARATE + Root_LL-DIAMINOPIMELATE  (H)
   Genes: Root_MtrunA17Chr4g0049271 or Root_MtrunA17Chr2g0278911

14. diaminopimelate epimerase
   Root_LL-DIAMINOPIMELATE ⇌ Root_MESO-DIAMINOPIMELATE  (H)
   Genes: Root_MtrunA17Chr7g0244401 or Root_MtrunA17Chr7g0263141

15. diaminopimelate decarboxylase
   Root_PROTON + Root_MESO-DIAMINOPIMELATE → Root_CARBON-DIOXIDE + Root_LYS  (H)
   Genes: Root_MtrunA17Chr5g0405861

16. aspartate kinase
   NoduleI_ATP + NoduleI_L-ASPARTATE → NoduleI_ADP + NoduleI_L-BETA-ASPARTYL-P  (H)
   Genes: NoduleI_MtrunA17Chr7g0252051 or NoduleI_MtrunA17Chr8g0377971 or NoduleI_MtrunA17Chr6g0461951

17. aspartate-semialdehyde dehydrogenase
   NoduleI_PROTON + NoduleI_NADPH + NoduleI_L-BETA-ASPARTYL-P → NoduleI_Pi + NoduleI_NADP + NoduleI_L-ASPARTATE-SEMIALDEHYDE  (H)
   Genes: NoduleI_MtrunA17Chr8g0392071

18. dihydrodipicolinate synthase
   NoduleI_PYRUVATE + NoduleI_L-ASPARTATE-SEMIALDEHYDE → NoduleI_PROTON + 2 NoduleI_WATER + NoduleI_2-3-DIHYDRODIPICOLINATE  (H)
   Genes: NoduleI_MtrunA17Chr8g0351641 or NoduleI_MtrunA17Chr7g0245941 or NoduleI_MtrunA17Chr8g0351631 or NoduleI_MtrunA17Chr8g0351611 or NoduleI_MtrunA17Chr1g0195781 or NoduleI_MtrunA17Chr8g0351581

19. dihydrodipicolinate reductase
   NoduleI_PROTON + NoduleI_NADH + NoduleI_2-3-DIHYDRODIPICOLINATE → NoduleI_NAD + NoduleI_DELTA1-PIPERIDEINE-2-6-DICARBOXYLATE  (H)
   Genes: NoduleI_MtrunA17Chr1g0203761 or NoduleI_MtrunA17Chr8g0347731

20. LL-diaminopimelate aminotransferase
   NoduleI_PROTON + NoduleI_WATER + NoduleI_GLT + NoduleI_DELTA1-PIPERIDEINE-2-6-DICARBOXYLATE → NoduleI_2-KETOGLUTARATE + NoduleI_LL-DIAMINOPIMELATE  (H)
   Genes: NoduleI_MtrunA17Chr4g0049271 or NoduleI_MtrunA17Chr2g0278911

21. diaminopimelate epimerase
   NoduleI_LL-DIAMINOPIMELATE ⇌ NoduleI_MESO-DIAMINOPIMELATE  (H)
   Genes: NoduleI_MtrunA17Chr7g0244401 or NoduleI_MtrunA17Chr7g0263141

22. diaminopimelate decarboxylase
   NoduleI_PROTON + NoduleI_MESO-DIAMINOPIMELATE → NoduleI_CARBON-DIOXIDE + NoduleI_LYS  (H)
   Genes: NoduleI_MtrunA17Chr5g0405861

23. dihydrodipicolinate reductase
   NoduleI_PROTON + NoduleI_NADPH + NoduleI_2-3-DIHYDRODIPICOLINATE → NoduleI_NADP + NoduleI_DELTA1-PIPERIDEINE-2-6-DICARBOXYLATE  (H)
   Genes: NoduleI_MtrunA17Chr1g0203761 or NoduleI_MtrunA17Chr8g0347731

24. aspartate kinase
   NoduleIId_ATP + NoduleIId_L-ASPARTATE → NoduleIId_ADP + NoduleIId_L-BETA-ASPARTYL-P  (H)
   Genes: NoduleIId_MtrunA17Chr7g0252051 or NoduleIId_MtrunA17Chr8g0377971 or NoduleIId_MtrunA17Chr6g0461951

25. aspartate-semialdehyde dehydrogenase
   NoduleIId_PROTON + NoduleIId_NADPH + NoduleIId_L-BETA-ASPARTYL-P → NoduleIId_Pi + NoduleIId_NADP + NoduleIId_L-ASPARTATE-SEMIALDEHYDE  (H)
   Genes: NoduleIId_MtrunA17Chr8g0392071

26. dihydrodipicolinate synthase
   NoduleIId_PYRUVATE + NoduleIId_L-ASPARTATE-SEMIALDEHYDE → NoduleIId_PROTON + 2 NoduleIId_WATER + NoduleIId_2-3-DIHYDRODIPICOLINATE  (H)
   Genes: NoduleIId_MtrunA17Chr8g0351641 or NoduleIId_MtrunA17Chr7g0245941 or NoduleIId_MtrunA17Chr8g0351631 or NoduleIId_MtrunA17Chr8g0351611 or NoduleIId_MtrunA17Chr1g0195781 or NoduleIId_MtrunA17Chr8g0351581

27. dihydrodipicolinate reductase
   NoduleIId_PROTON + NoduleIId_NADH + NoduleIId_2-3-DIHYDRODIPICOLINATE → NoduleIId_NAD + NoduleIId_DELTA1-PIPERIDEINE-2-6-DICARBOXYLATE  (H)
   Genes: NoduleIId_MtrunA17Chr1g0203761 or NoduleIId_MtrunA17Chr8g0347731

28. LL-diaminopimelate aminotransferase
   NoduleIId_PROTON + NoduleIId_WATER + NoduleIId_GLT + NoduleIId_DELTA1-PIPERIDEINE-2-6-DICARBOXYLATE → NoduleIId_2-KETOGLUTARATE + NoduleIId_LL-DIAMINOPIMELATE  (H)
   Genes: NoduleIId_MtrunA17Chr4g0049271 or NoduleIId_MtrunA17Chr2g0278911

29. diaminopimelate epimerase
   NoduleIId_LL-DIAMINOPIMELATE ⇌ NoduleIId_MESO-DIAMINOPIMELATE  (H)
   Genes: NoduleIId_MtrunA17Chr7g0244401 or NoduleIId_MtrunA17Chr7g0263141

30. diaminopimelate decarboxylase
   NoduleIId_PROTON + NoduleIId_MESO-DIAMINOPIMELATE → NoduleIId_CARBON-DIOXIDE + NoduleIId_LYS  (H)
   Genes: NoduleIId_MtrunA17Chr5g0405861

31. dihydrodipicolinate reductase
   NoduleIId_PROTON + NoduleIId_NADPH + NoduleIId_2-3-DIHYDRODIPICOLINATE → NoduleIId_NADP + NoduleIId_DELTA1-PIPERIDEINE-2-6-DICARBOXYLATE  (H)
   Genes: NoduleIId_MtrunA17Chr1g0203761 or NoduleIId_MtrunA17Chr8g0347731

32. aspartate kinase
   NoduleIIp_ATP + NoduleIIp_L-ASPARTATE → NoduleIIp_ADP + NoduleIIp_L-BETA-ASPARTYL-P  (H)
   Genes: NoduleIIp_MtrunA17Chr7g0252051 or NoduleIIp_MtrunA17Chr8g0377971 or NoduleIIp_MtrunA17Chr6g0461951

33. aspartate-semialdehyde dehydrogenase
   NoduleIIp_PROTON + NoduleIIp_NADPH + NoduleIIp_L-BETA-ASPARTYL-P → NoduleIIp_Pi + NoduleIIp_NADP + NoduleIIp_L-ASPARTATE-SEMIALDEHYDE  (H)
   Genes: NoduleIIp_MtrunA17Chr8g0392071

34. dihydrodipicolinate synthase
   NoduleIIp_PYRUVATE + NoduleIIp_L-ASPARTATE-SEMIALDEHYDE → NoduleIIp_PROTON + 2 NoduleIIp_WATER + NoduleIIp_2-3-DIHYDRODIPICOLINATE  (H)
   Genes: NoduleIIp_MtrunA17Chr8g0351641 or NoduleIIp_MtrunA17Chr7g0245941 or NoduleIIp_MtrunA17Chr8g0351631 or NoduleIIp_MtrunA17Chr8g0351611 or NoduleIIp_MtrunA17Chr1g0195781 or NoduleIIp_MtrunA17Chr8g0351581

35. dihydrodipicolinate reductase
   NoduleIIp_PROTON + NoduleIIp_NADH + NoduleIIp_2-3-DIHYDRODIPICOLINATE → NoduleIIp_NAD + NoduleIIp_DELTA1-PIPERIDEINE-2-6-DICARBOXYLATE  (H)
   Genes: NoduleIIp_MtrunA17Chr1g0203761 or NoduleIIp_MtrunA17Chr8g0347731

36. LL-diaminopimelate aminotransferase
   NoduleIIp_PROTON + NoduleIIp_WATER + NoduleIIp_GLT + NoduleIIp_DELTA1-PIPERIDEINE-2-6-DICARBOXYLATE → NoduleIIp_2-KETOGLUTARATE + NoduleIIp_LL-DIAMINOPIMELATE  (H)
   Genes: NoduleIIp_MtrunA17Chr4g0049271 or NoduleIIp_MtrunA17Chr2g0278911

37. diaminopimelate epimerase
   NoduleIIp_LL-DIAMINOPIMELATE ⇌ NoduleIIp_MESO-DIAMINOPIMELATE  (H)
   Genes: NoduleIIp_MtrunA17Chr7g0244401 or NoduleIIp_MtrunA17Chr7g0263141

38. diaminopimelate decarboxylase
   NoduleIIp_PROTON + NoduleIIp_MESO-DIAMINOPIMELATE → NoduleIIp_CARBON-DIOXIDE + NoduleIIp_LYS  (H)
   Genes: NoduleIIp_MtrunA17Chr5g0405861

39. dihydrodipicolinate reductase
   NoduleIIp_PROTON + NoduleIIp_NADPH + NoduleIIp_2-3-DIHYDRODIPICOLINATE → NoduleIIp_NADP + NoduleIIp_DELTA1-PIPERIDEINE-2-6-DICARBOXYLATE  (H)
   Genes: NoduleIIp_MtrunA17Chr1g0203761 or NoduleIIp_MtrunA17Chr8g0347731

40. aspartate kinase
   NoduleIZ_ATP + NoduleIZ_L-ASPARTATE → NoduleIZ_ADP + NoduleIZ_L-BETA-ASPARTYL-P  (H)
   Genes: NoduleIZ_MtrunA17Chr7g0252051 or NoduleIZ_MtrunA17Chr8g0377971 or NoduleIZ_MtrunA17Chr6g0461951

41. aspartate-semialdehyde dehydrogenase
   NoduleIZ_PROTON + NoduleIZ_NADPH + NoduleIZ_L-BETA-ASPARTYL-P → NoduleIZ_Pi + NoduleIZ_NADP + NoduleIZ_L-ASPARTATE-SEMIALDEHYDE  (H)
   Genes: NoduleIZ_MtrunA17Chr8g0392071

42. dihydrodipicolinate synthase
   NoduleIZ_PYRUVATE + NoduleIZ_L-ASPARTATE-SEMIALDEHYDE → NoduleIZ_PROTON + 2 NoduleIZ_WATER + NoduleIZ_2-3-DIHYDRODIPICOLINATE  (H)
   Genes: NoduleIZ_MtrunA17Chr8g0351641 or NoduleIZ_MtrunA17Chr7g0245941 or NoduleIZ_MtrunA17Chr8g0351631 or NoduleIZ_MtrunA17Chr8g0351611 or NoduleIZ_MtrunA17Chr1g0195781 or NoduleIZ_MtrunA17Chr8g0351581

43. dihydrodipicolinate reductase
   NoduleIZ_PROTON + NoduleIZ_NADH + NoduleIZ_2-3-DIHYDRODIPICOLINATE → NoduleIZ_NAD + NoduleIZ_DELTA1-PIPERIDEINE-2-6-DICARBOXYLATE  (H)
   Genes: NoduleIZ_MtrunA17Chr1g0203761 or NoduleIZ_MtrunA17Chr8g0347731

44. LL-diaminopimelate aminotransferase
   NoduleIZ_PROTON + NoduleIZ_WATER + NoduleIZ_GLT + NoduleIZ_DELTA1-PIPERIDEINE-2-6-DICARBOXYLATE → NoduleIZ_2-KETOGLUTARATE + NoduleIZ_LL-DIAMINOPIMELATE  (H)
   Genes: NoduleIZ_MtrunA17Chr4g0049271 or NoduleIZ_MtrunA17Chr2g0278911

45. diaminopimelate epimerase
   NoduleIZ_LL-DIAMINOPIMELATE ⇌ NoduleIZ_MESO-DIAMINOPIMELATE  (H)
   Genes: NoduleIZ_MtrunA17Chr7g0244401 or NoduleIZ_MtrunA17Chr7g0263141

46. diaminopimelate decarboxylase
   NoduleIZ_PROTON + NoduleIZ_MESO-DIAMINOPIMELATE → NoduleIZ_CARBON-DIOXIDE + NoduleIZ_LYS  (H)
   Genes: NoduleIZ_MtrunA17Chr5g0405861

47. dihydrodipicolinate reductase
   NoduleIZ_PROTON + NoduleIZ_NADPH + NoduleIZ_2-3-DIHYDRODIPICOLINATE → NoduleIZ_NADP + NoduleIZ_DELTA1-PIPERIDEINE-2-6-DICARBOXYLATE  (H)
   Genes: NoduleIZ_MtrunA17Chr1g0203761 or NoduleIZ_MtrunA17Chr8g0347731

48. aspartate kinase
   NoduleIII_ATP + NoduleIII_L-ASPARTATE → NoduleIII_ADP + NoduleIII_L-BETA-ASPARTYL-P  (H)
   Genes: NoduleIII_MtrunA17Chr7g0252051 or NoduleIII_MtrunA17Chr8g0377971 or NoduleIII_MtrunA17Chr6g0461951

49. aspartate-semialdehyde dehydrogenase
   NoduleIII_PROTON + NoduleIII_NADPH + NoduleIII_L-BETA-ASPARTYL-P → NoduleIII_Pi + NoduleIII_NADP + NoduleIII_L-ASPARTATE-SEMIALDEHYDE  (H)
   Genes: NoduleIII_MtrunA17Chr8g0392071

50. dihydrodipicolinate synthase
   NoduleIII_PYRUVATE + NoduleIII_L-ASPARTATE-SEMIALDEHYDE → NoduleIII_PROTON + 2 NoduleIII_WATER + NoduleIII_2-3-DIHYDRODIPICOLINATE  (H)
   Genes: NoduleIII_MtrunA17Chr8g0351641 or NoduleIII_MtrunA17Chr7g0245941 or NoduleIII_MtrunA17Chr8g0351631 or NoduleIII_MtrunA17Chr8g0351611 or NoduleIII_MtrunA17Chr1g0195781 or NoduleIII_MtrunA17Chr8g0351581

51. dihydrodipicolinate reductase
   NoduleIII_PROTON + NoduleIII_NADH + NoduleIII_2-3-DIHYDRODIPICOLINATE → NoduleIII_NAD + NoduleIII_DELTA1-PIPERIDEINE-2-6-DICARBOXYLATE  (H)
   Genes: NoduleIII_MtrunA17Chr1g0203761 or NoduleIII_MtrunA17Chr8g0347731

52. LL-diaminopimelate aminotransferase
   NoduleIII_PROTON + NoduleIII_WATER + NoduleIII_GLT + NoduleIII_DELTA1-PIPERIDEINE-2-6-DICARBOXYLATE → NoduleIII_2-KETOGLUTARATE + NoduleIII_LL-DIAMINOPIMELATE  (H)
   Genes: NoduleIII_MtrunA17Chr4g0049271 or NoduleIII_MtrunA17Chr2g0278911

53. diaminopimelate epimerase
   NoduleIII_LL-DIAMINOPIMELATE ⇌ NoduleIII_MESO-DIAMINOPIMELATE  (H)
   Genes: NoduleIII_MtrunA17Chr7g0244401 or NoduleIII_MtrunA17Chr7g0263141

54. diaminopimelate decarboxylase
   NoduleIII_PROTON + NoduleIII_MESO-DIAMINOPIMELATE → NoduleIII_CARBON-DIOXIDE + NoduleIII_LYS  (H)
   Genes: NoduleIII_MtrunA17Chr5g0405861

55. dihydrodipicolinate reductase
   NoduleIII_PROTON + NoduleIII_NADPH + NoduleIII_2-3-DIHYDRODIPICOLINATE → NoduleIII_NADP + NoduleIII_DELTA1-PIPERIDEINE-2-6-DICARBOXYLATE  (H)
   Genes: NoduleIII_MtrunA17Chr1g0203761 or NoduleIII_MtrunA17Chr8g0347731